# Cardiolipin Biosynthesis CL(15:1(11Z)/15:1(11Z)/16:1(11Z)/26:1(9Z)) (PW011856)

Organism: Saccharomyces cerevisiae S288C
Source: YMDB

## Proteins
Probable 1-acyl-sn-glycerol-3-phosphate acyltransferase (SLC1, YDL052C, P33333); Glycerol-3-phosphate O-acyltransferase 1 (GPT1, YBL011W, P32784); Glycerol-3-phosphate O-acyltransferase 2 (GPT2, YKR067W, P36148); Lysophospholipid acyltransferase (ALE1, YOR175C, Q08548); CDP-diacylglycerol--glycerol-3-phosphate 3-phosphatidyltransferase (PGS1, YCL004W, P25578); Phosphatidate cytidylyltransferase (CDS1, YBR029C, P38221); Cardiolipin synthase (CRD1, YDL142C, Q07560); Lipase 5 (TGL5, YOR081C, Q12043); Lipase 4 (TGL4, YKR089C, P36165); Phosphatidylglycerophosphatase GEP4, mitochondrial (GEP4, YHR100C, P38812); Taz1p (N1NWI7); Cld1p (N1P9W4); Mitochondrial distribution and morphology protein 35 (MDM35, YKL053C-A, O60200); Mitochondrial distribution and morphology protein 10 (MDM10, YAL010C, P18409); Maintenance of mitochondrial morphology protein 1 (MMM1, YLL006W, P41800); Mitochondrial distribution and morphology protein 34 (MDM34, YGL219C, P53083); Phosphatidate cytidylyltransferase, mitochondrial (TAM41, YGR046W, P53230); Protein UPS1, mitochondrial (UPS1, YLR193C, Q05776); Lysophosphatidic acid:oleoyl-CoA acyltransferase 1 (LOA1, YPR139C, Q06508); Mitochondrial distribution and morphology protein 12 (MDM12, YOL009C, Q92328)

## Metabolites
Coenzyme A; Glycerol 3-phosphate; Pyrophosphate; LPA(16:0/0:0); Cytidine triphosphate; Palmityl-CoA; Dihydroxyacetone phosphate; Cytidine monophosphate; NADPH; NADP; hexadec-2-enoyl-CoA; palmitoyl-CoA; hydron; water; phosphate; PA(16:0/16:1(9Z)); CL(15:1(11Z)/15:1(11Z)/16:1(11Z)/26:1(9Z)); 1-MLCL(0:0/16:0/16:0/16:0); 2-MLCL(16:0/16:0/16:0/0:0); CDP-DG(15:1(11Z)/15:1(11Z)); CDP-DG(16:1(11Z)/26:1(9Z)); PA(15:1(11Z)/15:1(11Z)); PGP(15:1(11Z)/15:1(11Z)); PG(15:1(11Z)/15:1(11Z)); Glycerone phosphate

## Reactions of these enzymes among the pathway's metabolites
1. PA(15:1(11Z)/15:1(11Z)) + Hydrogen Ion + Cytidine triphosphate => Pyrophosphate + CDP-DG(15:1(11Z)/15:1(11Z)); enzyme: Phosphatidate cytidylyltransferase (CDS1), Phosphatidate cytidylyltransferase, mitochondrial (TAM41)
2. CDP-DG(15:1(11Z)/15:1(11Z)) + Glycerol 3-phosphate => PGP(15:1(11Z)/15:1(11Z)) + Hydrogen Ion + Cytidine monophosphate; enzyme: CDP-diacylglycerol--glycerol-3-phosphate 3-phosphatidyltransferase (PGS1)
3. PGP(15:1(11Z)/15:1(11Z)) + Water => Phosphate + PG(15:1(11Z)/15:1(11Z)); enzyme: Phosphatidylglycerophosphatase GEP4, mitochondrial (GEP4)
4. PG(15:1(11Z)/15:1(11Z)) + CDP-DG(16:1(11Z)/26:1(9Z)) => Cytidine monophosphate + Hydrogen Ion + CL(15:1(11Z)/15:1(11Z)/16:1(11Z)/26:1(9Z)); enzyme: Cardiolipin synthase (CRD1)
5. CL(15:1(11Z)/15:1(11Z)/16:1(11Z)/26:1(9Z)) => 1-MLCL(0:0/16:0/16:0/16:0); enzyme: Cld1p (N1P9W4)
6. 2-MLCL(16:0/16:0/16:0/0:0) => CL(15:1(11Z)/15:1(11Z)/16:1(11Z)/26:1(9Z)); enzyme: Taz1p (N1NWI7)